Path2Models BMID000000142765: Pyrimidine metabolism
Organism: Corynebacterium halotolerans YIM 70093 = DSM 44683
44 reactions and 43 genes.
The model assigns no subsystems; reactions are grouped by the KEGG pathway of their KEGG reaction, so a group may be only a fragment of its pathway. Arrows are two-way because the pipeline did not curate directions.

1. ATP:UMP phosphotransferase (MNXR56029_i), EC 2.7.4.14, 2.7.4.22, 2.7.4.25, 2.7.4.4
   UDP + ADP <=> ATP + UMP(2-)  (intracellular)
   Genes: A605_08850 or A605_07010

2. UMP:diphosphate phospho-alpha-D-ribosyltransferase (MNXR56037_i), EC 2.4.2.9
   uracil + 5-phosphoribosyl diphosphate <=> diphosphate(3-) + UMP(2-)  (intracellular)
   Genes: A605_03225 or A605_07840

3. Orotidine-5'-phosphate:diphosphate phospho-alpha-D-ribosyl-transferase (MNXR55810_i), EC 2.4.2.10
   orotate + 5-phosphoribosyl diphosphate <=> diphosphate(3-) + orotidine 5'-phosphate(3-)  (intracellular)
   Genes: A605_12580

4. orotidine-5'-phosphate carboxy-lyase (UMP-forming) (MNXR3967_i), EC 4.1.1.23
   H(+) + orotidine 5'-phosphate(3-) <=> CO(2) + UMP(2-)  (intracellular)
   Genes: A605_07815

5. Uridine 5'-monophosphate phosphohydrolase (MNXR3875_i), EC 3.1.3.1, 3.1.3.2, 3.1.3.25, 3.1.3.31, 3.1.3.5, 3.1.4.16
   H2O + UMP(2-) <=> uridine + phosphate  (intracellular)
   Genes: A605_08040

6. Uridine triphosphate pyrophosphohydrolase (MNXR3903_i), EC 3.1.3.31, 3.1.4.1, 3.6.1.19, 3.6.1.23, 3.6.1.8, 3.6.1.9
   H(+) + diphosphate(3-) + UMP(2-) <=> UTP (3-) + H2O  (intracellular)
   Genes: A605_04830 or A605_11550

7. UTP:RNA uridylyltransferase (MNXR59158_i), EC 2.7.7.48, 2.7.7.52, 2.7.7.6
   diphosphate(3-) + A 3'-phosphopolynucleotide <=> UTP (3-) + A 3'-phosphopolynucleotide  (intracellular)
   Genes: A605_02385 or A605_02390 or A605_02705 or A605_07800

8. polyribonucleotide:phosphate uridylyltransferase (MNXR59153_i), EC 2.7.7.8
   UDP + A 3'-phosphopolynucleotide <=> A 3'-phosphopolynucleotide + phosphate  (intracellular)
   Genes: A605_08575

9. CTP:RNA cytidylyltransferase (DNA-directed) (MNXR59157_i), EC 2.7.7.48, 2.7.7.6
   A 3'-phosphopolynucleotide + CTP(3-) <=> diphosphate(3-) + A 3'-phosphopolynucleotide  (intracellular)
   Genes: A605_02385 or A605_02390 or A605_02705 or A605_07800

10. polyribonucleotide:phosphate cytidylyltransferase (MNXR59155_i), EC 2.7.7.8
   CDP + A 3'-phosphopolynucleotide <=> A 3'-phosphopolynucleotide + phosphate  (intracellular)
   Genes: A605_08575

11. Deoxycytidine triphosphate:DNA deoxynucleotidyltransferase (DNA-directed) (MNXR14584_i), EC 2.7.7.7
   diphosphate(3-) + DNA <=> dCTP(3-) + DNA  (intracellular)
   Genes: A605_00010 or A605_01475 or A605_01535 or A605_01800 or A605_03600 or A605_06325 or A605_06555 or A605_06720 or A605_09250 or A605_09335 or A605_10875

12. ATP:dCDP phosphotransferase (MNXR55764_i), EC 2.7.4.6
   H(+) + ATP + dCDP <=> dCTP(3-) + ADP  (intracellular)
   Genes: A605_10980

13. dCTP aminohydrolase (MNXR1475_i), EC 3.5.4.13, 3.5.4.14
   H(+) + H2O + dCTP(3-) <=> NH4(+) + dUTP(3-)  (intracellular)
   Genes: A605_12890

14. dUTP nucleotidohydrolase (MNXR1816_i), EC 3.6.1.19, 3.6.1.23
   H2O + dUTP(3-) <=> H(+) + diphosphate(3-) + dUMP  (intracellular)
   Genes: A605_08220 or A605_04830 or A605_11550

15. 5,10-methylenetetrahydrofolate,NADPH:dUMP C-methyltransferase (MNXR16754_i), EC 2.1.1.148
   H(+) + (6R)-5,10-methylenetetrahydrofolate + dUMP + NADPH <=> dTMP + NADP(+) + (6S)-5,6,7,8-tetrahydrofolate  (intracellular)
   Genes: A605_08550

16. 5,10-Methylenetetrahydrofolate:dUMP C-methyltransferase (MNXR5095_i), EC 2.1.1.45
   (6R)-5,10-methylenetetrahydrofolate + dUMP <=> dTMP + dihydrofolate(2-)  (intracellular)
   Genes: A605_04165

17. ATP:dTMP phosphotransferase (MNXR55303_i), EC 2.7.4.12, 2.7.4.9
   dTDP + ADP <=> dTMP + ATP  (intracellular)
   Genes: A605_03715

18. Thymidylate 5'-phosphohydrolase (MNXR3878_i), EC 3.1.3.35, 3.1.3.5
   H2O + dTMP <=> thymidine + phosphate  (intracellular)
   Genes: A605_08040

19. ATP:thymidine 5'-phosphotransferase (MNXR5091_i), EC 2.7.1.21
   H(+) + dTMP + ADP <=> ATP + thymidine  (intracellular)
   Genes: A605_05270

20. NADPH:oxidized-thioredoxin oxidoreductase (MNXR5117_i), EC 1.6.4.5, 1.8.1.9
   H(+) + thioredoxin disulfide + NADPH <=> thioredoxin + NADP(+)  (intracellular)
   Genes: A605_14010

21. 3-hydroxypropionate:NADP+ oxidoreductase (MNXR8993_i), EC 1.1.1.-, 1.1.1.298
   H(+) + 3-oxopropanoate + NADPH <=> NADP(+) + 3-hydroxypropanoate  (intracellular)
   Genes: A605_02285

22. 2'-Deoxyuridine 5'-diphosphate:oxidized-thioredoxin 2'-oxidoreductase (MNXR55892_i), EC 1.17.4.1
   thioredoxin + UDP <=> thioredoxin disulfide + H2O + dUDP  (intracellular)
   Genes: A605_05165 or A605_11645

23. ATP:dUDP phosphotransferase (MNXR55763_i), EC 2.7.4.6
   H(+) + ATP + dUDP <=> dUTP(3-) + ADP  (intracellular)
   Genes: A605_10980

24. ATP:dUMP phosphotransferase (MNXR56041_i), EC 2.7.4.14, 2.7.4.22, 2.7.4.25, 2.7.4.4, 2.7.4.9, 2.7.4.-
   dUDP + ADP <=> dUMP + ATP  (intracellular)
   Genes: A605_03715

25. ATP:deoxyuridine 5'-phosphotransferase (MNXR1812_i), EC 2.7.1.21, 2.7.1.76
   H(+) + dUMP + ADP <=> ATP + 2'-deoxyuridine  (intracellular)
   Genes: A605_05270

26. 2'-Deoxycytidine diphosphate:oxidized-thioredoxin 2'-oxidoreductase (MNXR55890_i), EC 1.17.4.1
   thioredoxin + CDP <=> thioredoxin disulfide + H2O + dCDP  (intracellular)
   Genes: A605_05165 or A605_11645

27. ATP:dCMP phosphotransferase (MNXR55188_i), EC 2.7.4.14, 2.7.4.25, 2.7.4.-
   dCDP + ADP <=> dCMP(2-) + ATP  (intracellular)
   Genes: A605_07010

28. 2'-Deoxycytidine 5'-monophosphate phosphohydrolase (MNXR3876_i), EC 3.1.3.-, 3.1.3.5
   H2O + dCMP(2-) <=> 2'-deoxycytidine + phosphate  (intracellular)
   Genes: A605_08040

29. dCDP nucleotidohydrolase (MNXR55753_i), EC 3.6.1.12, 3.6.1.15, 3.6.1.19, 3.6.1.6, 3.6.1.9
   H2O + dCDP <=> H(+) + dCMP(2-) + phosphate  (intracellular)
   Genes: A605_07010

30. deoxythymidine triphosphate:DNA deoxynucleotidyltransferase (DNA-directed) (MNXR14585_i), EC 2.7.7.7
   diphosphate(3-) + DNA <=> dTTP(3-) + DNA  (intracellular)
   Genes: A605_00010 or A605_01475 or A605_01535 or A605_01800 or A605_03600 or A605_06325 or A605_06555 or A605_06720 or A605_09250 or A605_09335 or A605_10875

31. ATP:dTDP phosphotransferase (MNXR55761_i), EC 2.7.4.6
   H(+) + dTDP + ATP <=> dTTP(3-) + ADP  (intracellular)
   Genes: A605_10980

32. CTP aminohydrolase (MNXR1476_i), EC 3.5.4.13
   H(+) + H2O + CTP(3-) <=> UTP (3-) + NH4(+)  (intracellular)
   Genes: A605_12890

33. UTP:ammonia ligase (ADP-forming) (MNXR1317_i), EC 6.3.4.2
   2 H(+) + CTP(3-) + ADP + phosphate <=> UTP (3-) + NH4(+) + ATP  (intracellular)
   Genes: A605_06930

34. ATP:UDP phosphotransferase (MNXR55759_i), EC 2.7.4.6
   H(+) + UDP + ATP <=> UTP (3-) + ADP  (intracellular)
   Genes: A605_10980

35. UTP:L-glutamine amido-ligase (ADP-forming) (MNXR32700_i), EC 6.3.4.2
   2 H(+) + CTP(3-) + ADP + L-glutamate + phosphate <=> UTP (3-) + H2O + ATP + L-glutamine zwitterion  (intracellular)
   Genes: A605_06930

36. hydrogen-carbonate:L-glutamine amido-ligase (ADP-forming, carbamate-phosphorylating) (MNXR33037_i), EC 6.3.5.5
   H2O + 2 ATP + L-glutamine zwitterion + bicarbonate <=> 2 H(+) + carbamoyl phosphate(2-) + 2 ADP + L-glutamate + phosphate  (intracellular)
   Genes: A605_06285 or A605_07820 or A605_07825

37. carbamoyl-phosphate:L-aspartate carbamoyltransferase (MNXR856_i), EC 2.1.3.2
   H(+) + N-carbamoyl-L-aspartate(2-) + phosphate <=> carbamoyl phosphate(2-) + L-aspartate(1-)  (intracellular)
   Genes: A605_07835

38. (S)-dihydroorotate:fumarate oxidoreductase (MNXR9364_i), EC 1.3.98.1
   orotate + succinate(2-) <=> (S)-dihydroorotate + fumarate(2-)  (intracellular)
   Genes: A605_07445

39. (S)-dihydroorotate amidohydrolase (MNXR1576_i), EC 3.5.2.3
   H2O + (S)-dihydroorotate <=> H(+) + N-carbamoyl-L-aspartate(2-)  (intracellular)
   Genes: A605_07830

40. (S)-dihydroorotate:quinone oxidoreductase (MNXR59294_i), EC 1.3.5.2
   orotate + a quinol <=> a quinone + (S)-dihydroorotate  (intracellular)
   Genes: A605_07445

41. (S)-dihydroorotate:NAD+ oxidoreductase (MNXR5700_i), EC 1.3.1.14, 1.3.3.2, 1.3.99.11
   H(+) + NADH(2-) + orotate <=> (S)-dihydroorotate + NAD(+)  (intracellular)
   Genes: A605_07445

42. ATP:CDP phosphotransferase (MNXR55760_i), EC 2.7.4.3, 2.7.4.6
   H(+) + CDP + ATP <=> CTP(3-) + ADP  (intracellular)
   Genes: A605_10980

43. ATP:CMP phosphotransferase (MNXR55182_i), EC 2.7.4.14, 2.7.4.25, 2.7.4.3
   CDP + ADP <=> ATP + CMP  (intracellular)
   Genes: A605_07010

44. Cytidine-5'-monophosphate phosphohydrolase (MNXR3877_i), EC 3.1.3.1, 3.1.3.2, 3.1.3.5
   H2O + CMP <=> cytidine + phosphate  (intracellular)
   Genes: A605_08040

Genes: A605_05165, A605_11645, A605_08850, A605_07010, A605_08550, A605_06285, A605_07820, A605_07825, A605_07835, A605_07830, A605_07445, A605_12580, A605_08575, A605_02385, A605_02390, A605_02705, A605_07800, A605_10980, A605_12890, A605_06930, A605_03225, A605_07840, A605_08040, A605_14010, A605_00010, A605_01475, A605_01535, A605_01800, A605_03600, A605_06325, A605_06555, A605_06720, A605_09250, A605_09335, A605_10875, A605_08220, A605_04830, A605_11550, A605_03715, A605_05270, A605_04165, A605_07815, A605_02285